Pentose and glucuronate interconversions - Staphylococcus aureus subsp. aureus JKD6008 (MRSA/VISA)
KEGG pathway suk00040
Organism: Staphylococcus aureus subsp. aureus JKD6008 (MRSA/VISA) (Prokaryotes > Bacteria > Bacilli > Staphylococcus)
Projected from a reference pathway through KEGG orthologs, so not all of it need apply to this organism.
Class: Metabolism > Carbohydrate metabolism

[Reactions]
  Xylitol <=> D-Xylulose. Xylitol + NAD+ <=> D-Xylulose + NADH + H+ (R01896, EC 1.1.1.14). Catalysed by L-iditol 2-dehydrogenase: SAA6008_00221, SAA6008_00223.
  D-Glucose 1-phosphate => UDP-glucose. UTP + D-Glucose 1-phosphate <=> Diphosphate + UDP-glucose (R00289, EC 2.7.7.9). Catalysed by UTP--glucose-1-phosphate uridylyltransferase: gtaB (SAA6008_02535).
  D-Ribulose 5-phosphate <=> D-Xylulose 5-phosphate (R01529, EC 5.1.3.1). Catalysed by ribulose-phosphate 3-epimerase: rpe (SAA6008_01177).
  D-Ribitol 5-phosphate <=> D-Ribulose 5-phosphate. D-Ribitol 5-phosphate + NADP+ <=> D-Ribulose 5-phosphate + NADPH + H+ (R01525, EC 1.1.1.405). Catalysed by ribitol-5-phosphate 2-dehydrogenase (NADP+): SAA6008_00225, SAA6008_00230.
  D-Ribulose <=> D-Ribulose 5-phosphate. ATP + D-Ribulose <=> ADP + D-Ribulose 5-phosphate (R01526, EC 2.7.1.16). Catalysed by L-ribulokinase: araB (SAA6008_00558).
  L-Ribulose <=> L-Ribulose 5-phosphate. ATP + L-Ribulose <=> ADP + L-Ribulose 5-phosphate (R02439, EC 2.7.1.16). Catalysed by L-ribulokinase: araB.
  D-Ribitol 5-phosphate <=> CDP-ribitol. CTP + D-Ribitol 5-phosphate <=> Diphosphate + CDP-ribitol (R02921, EC 2.7.7.40). Catalysed by D-ribitol-5-phosphate cytidylyltransferase: ispD_1 (SAA6008_00224), ispD_2 (SAA6008_00229).
